Retinol metabolism in Streptococcus mitis
Subsystem of 28037.212 (emmamglass/ProbioticsAndWomensHealth), a genome-scale metabolic model of Streptococcus mitis. It holds 3 reactions and 5 genes.
The model file names no subsystems; reactions are grouped by the subsystem or pathway that their identifiers have in BiGG, VMH, KEGG or MetaCyc, so a group may be only a fragment of its pathway.
Gene identifiers with a prefix, such as std:SPPN_10495, appear to be sequence matches in KEGG and can belong to other species.

1. Retinol Dehydrogenase, EC 1.1.1.1, 1.1.1.105
   Retinol + NAD <-> Retinal + NADH + H+  (cytosol)
   Genes: std:SPPN_10495 or smb:smi_0275 or dwd:DSCW_16050 or ene:ENT_01630

2. Retinol: Nadp+ Oxidoreductase, EC 1.1.1.-, 1.1.1.300
   NADP + Retinol <-> NADPH + H+ + Retinal  (cytosol)
   Genes: hyg:AUC43_16060

3. rxn11894, EC 1.1.1.-
   9-cis-Retinol + NADP <-> 9-cis-Retinal + NADPH + H+  (cytosol)
   Genes: hyg:AUC43_16060

Genes: std:SPPN_10495, smb:smi_0275, dwd:DSCW_16050, ene:ENT_01630, hyg:AUC43_16060